Pathway: Xylene degradation - Mycobacterium tuberculosis RGTB327
KEGG pathway mtg00622
Organism: Mycobacterium tuberculosis RGTB327 (Prokaryotes > Bacteria > Actinomycetota > Mycobacterium)
Derived from the reference map by orthology, which does not show that the pathway is active here.
Class: Metabolism > Xenobiotics biodegradation and metabolism

[Reactions]
- 2-Hydroxy-2,4-pentadienoate => 4-Hydroxy-2-oxopentanoate. 2-Hydroxy-2,4-pentadienoate + H2O <=> 4-Hydroxy-2-oxopentanoate (R02601, EC 4.2.1.80). Catalysed by 2-keto-4-pentenoate hydratase: MRGA327_21845.
- 4-Hydroxy-2-oxopentanoate => Pyruvate + Acetaldehyde. Acetaldehyde + Pyruvate <=> 4-Hydroxy-2-oxopentanoate (R00750, EC 4.1.3.39). Catalysed by 4-hydroxy 2-oxovalerate aldolase: MRGA327_21385, MRGA327_21835.
- Acetaldehyde <=> Acetyl-CoA. Acetaldehyde + CoA + NAD+ <=> Acetyl-CoA + NADH + H+ (R00228, EC 1.2.1.10). Catalysed by acetaldehyde dehydrogenase: MRGA327_21840.
